PJ (cumbof/muODE): NAD phosphorylation and dephosphorylation
Organism: an organism or community that the file does not name
15 reactions and 5 genes.

1. ATP:NAD+ 2'-phosphotransferase, EC 2.7.1.23
   ATP + NAD => H+ + ADP + NADP  (cytosol)
   Genes: CP102285_1_564

2. NADPH:NAD+ oxidoreductase (B-specific), EC 7.1.1.1
   NAD + NADPH <=> NADH + NADP  (cytosol)

3. NADP+ 2'-phosphohydrolase, EC 3.1.3.2, 3.1.3.1
   H2O + NADP => Phosphate + NAD  (cytosol)
   Genes: CP102285_1_1365 or CP102285_1_2400 or CP102285_1_2928

4. Riboflavin-5-phosphate phosphohydrolase (acid optimum), EC 3.1.3.2, 3.1.3.1
   H2O + FMN => Phosphate + Riboflavin  (cytosol)
   Genes: CP102285_1_1365 or CP102285_1_2400 or CP102285_1_2928

5. Glycerone phosphate phosphohydrolase (alkaline optimum), EC 3.1.3.2, 3.1.3.1
   H2O + Glycerone-phosphate => Phosphate + Glycerone  (cytosol)
   Genes: CP102285_1_1365 or CP102285_1_2400 or CP102285_1_2928 or CP102285_1_465

6. thiamin monophosphate phosphohydrolase, EC 3.1.3.2, 3.1.3.1
   H2O + Thiamine phosphate => Phosphate + Thiamin  (cytosol)
   Genes: CP102285_1_1365 or CP102285_1_2400 or CP102285_1_2928 or CP102285_1_465

7. 4-Nitrophenyl phosphate phosphohydrolase, EC 3.1.3.2, 3.1.3.1
   H2O + 4-Nitrophenyl phosphate => Phosphate + PNP  (cytosol)
   Genes: CP102285_1_1365 or CP102285_1_2400 or CP102285_1_2928 or CP102285_1_465

8. 2-Amino-4-hydroxy-6-(erythro-1,2,3-trihydroxypropyl) dihydropteridine triphosphate phosphohydrolase (alkaline optimum), EC 3.1.3.2, 3.1.3.1
   3 H2O + 7,8-Dihydroneopterin 3'-triphosphate => 3 Phosphate + 2 H+ + Dihydroneopterin  (cytosol)
   Genes: CP102285_1_1365 or CP102285_1_2400 or CP102285_1_2928 or CP102285_1_465

9. NAD(P) transhydrogenase (periplasm), EC 7.1.1.1
   NADH [cytosol] + NADP [cytosol] + 2 H+ [extracellular space] => 2 H+ [cytosol] + NAD [cytosol] + NADPH [cytosol]

10. NAD kinase (GTP), EC 2.7.1.23
   NAD + GTP => H+ + NADP + GDP  (cytosol)
   Genes: CP102285_1_564

11. NAD kinase (dATP), EC 2.7.1.23
   NAD + dATP => H+ + NADP + dADP  (cytosol)
   Genes: CP102285_1_564

12. NAD kinase (dGTP), EC 2.7.1.23
   NAD + dGTP => H+ + NADP + dGDP  (cytosol)
   Genes: CP102285_1_564

13. NAD kinase (dCTP), EC 2.7.1.23
   NAD + dCTP => H+ + NADP + dCDP  (cytosol)
   Genes: CP102285_1_564

14. NAD kinase (dTTP), EC 2.7.1.23
   NAD + TTP => H+ + NADP + dTDP  (cytosol)
   Genes: CP102285_1_564

15. alkaline phosphatase, EC 3.1.3.2, 3.1.3.1
   H2O + ethylphosphate => Phosphate + Ethanol  (cytosol)
   Genes: CP102285_1_1365 or CP102285_1_2400 or CP102285_1_2928 or CP102285_1_465

Genes: CP102285_1_564, CP102285_1_1365, CP102285_1_2400, CP102285_1_2928, CP102285_1_465